1653435.3 (emmamglass/ProbioticsAndWomensHealth): Arginine and proline metabolism
Organism: Merdimonas faecis
27 reactions and 39 genes.
The model file names no subsystems; reactions are grouped by the subsystem or pathway that their identifiers have in BiGG, VMH, KEGG or MetaCyc, so a group may be only a fragment of its pathway.
The model names genes by KEGG entries, such as lagg:B0E33_10030. These are probably homologs, not this organism's own genes.

reaction | equation | compartment | EC | gene rule | PMID
rxn38142_c: 4-Guanidinobutanamide amidohydrolase | 4-Guanidinobutanamide + H2O → 4-Guanidinobutanoate + NH3 | cytosol | 3.5.1.4 | lagg:B0E33_10030 | -
rxn30089_c: 2-N-acetyl-L-ornithine:2-oxoglutarate 5-aminotransferase | 2-Oxoglutarate + N-Acetylornithine ⇌ 2-Acetamido-5-oxopentanoate + L-Glutamate | cytosol | 2.6.1.11 | csci:HDCHBGLK_02310 or rto:RTO_14080 | -
rxn38121_c: 2-N-acetyl-L-ornithine:L-glutamate N-acetyltransferase | N-Acetylornithine + L-Glutamate ⇌ N-Acetyl-L-glutamate + Ornithine | cytosol | 2.3.1.35 | csci:HDCHBGLK_02308 | -
rxn28051_c: Carbamoyl-phosphate:L-ornithine carbamoyltransferase | Ornithine + Carbamoylphosphate → Citrulline + Phosphate + H+ | cytosol | 2.1.3.3 | rto:RTO_30390 | -
rxn00471_c: L-Ornithine Ammonia-Lyase (Cyclizing; L-Proline-Forming) | Ornithine → L-Proline + NH3 | cytosol | 4.3.1.12 | toc:Toce_0467 or eav:EH197_09485 | -
rxn38909_c: 1-pyrroline-5-carboxylate reductase | NADP + L-Proline ⇌ 1-Pyrroline-5-carboxylate + NADPH + 2 H+ | cytosol | 1.5.1.2 | csci:HDCHBGLK_00964 or fpla:A4U99_07255 or csci:HDCHBGLK_00214 | -
rxn38910_c: 1-pyrroline-5-carboxylate reductase | NAD + L-Proline ⇌ NADH + 2 H+ + 1-Pyrroline-5-carboxylate | cytosol | 1.5.1.2 | csci:HDCHBGLK_00964 or fpla:A4U99_07255 or csci:HDCHBGLK_00214 | -
rxn00933_c: Proline Racemase | L-Proline → D-Proline | cytosol | 5.1.1.4 | hdi:HDIA_0807 or csci:HDCHBGLK_00545 | -
rxn15368_c: 5-Aminopentanoate:lipoate oxidoreductase (cyclizing) | (R)-Lipoic acid + 5-Aminopentanoate ⇌ D-Proline + Dihydrolipoate | cytosol | 1.21.4.1 | gmo:NCTC11323_00113 or csci:HDCHBGLK_00542 or ctyk:CTK_C02870 or got:AXE85_08095 or csci:HDCHBGLK_00540 or geq:CG018_01690 or ccha:ELD05_12230 or toc:Toce_1679 | -
rxn31977_c: Ornithine Decarboxylase | Ornithine + H+ → Putrescine + CO2 | cytosol | 4.1.1.17 | nsh:GXM_10276 | -
rxn31988_c: ARGINASE-RXN | H2O + L-Arginine ⇌ Ornithine + Urea | cytosol | 3.5.3.1 | eav:EH197_13875 | -
rxn35318_c: Urea:carbon-dioxide ligase (ADP-forming) | Urea + ATP + H2CO3 ⇌ ADP + Phosphate + H+ + Allophanate | cytosol | 6.3.4.6 | hje:HacjB3_02225 | -
rxn00002_c: Urea-1-carboxylate amidohydrolase | Allophanate + H2O + 3 H+ → 2 CO2 + 2 NH3 | cytosol | 3.5.1.54 | ndp:E2C04_14660 or rru:Rru_A1505 | -
rxn30332_c: ACETYLGLUTKIN-RXN | ATP + N-Acetyl-L-glutamate ⇌ n-acetylglutamyl-phosphate + ADP | cytosol | 2.7.2.8 | csci:HDCHBGLK_02309 | -
rxn30339_c: N-Acetyl-G-Glutamyl-Phosphate Reductase, Irreversible, Mitochondrial | NADPH + H+ + n-acetylglutamyl-phosphate ⇌ NADP + Phosphate + 2-Acetamido-5-oxopentanoate | cytosol | 1.2.1.38 | rto:RTO_26380 | -
rxn33610_c: Amino-Acid N-Acetyltransferase | Acetyl-CoA + L-Glutamate → CoA + H+ + N-Acetyl-L-glutamate | cytosol | 2.3.1.1 | csci:HDCHBGLK_02308 or dsy:DSY1415 or ade:Adeh_1022 or csci:HDCHBGLK_02307 | -
rxn32253_c: L-erythro-4-Hydroxyglutamate:2-oxoglutarate aminotransferase | (2S,4R)-2-amino-4-hydroxypentanedioate + 2-Oxoglutarate ⇌ (2R)-2-hydroxy-4-oxopentanedioate + L-Glutamate | cytosol | 2.6.1.1, 2.6.1.23 | csci:HDCHBGLK_02333 | -
rxn05128_c: 4-(Glutamylamino)butanoate amidohydrolase | gamma-Glutamyl-GABA + H2O ⇌ GABA + L-Glutamate | cytosol | 3.5.1.94 | opo:DSM2777_12830 | -
rxn33132_c: 4-Aminobutyraldehyde:NAD+ oxidoreductase | 4-Aminobutanal + H2O + NADP ⇌ NADPH + 2 H+ + GABA | cytosol | 1.2.1.3 | blab:EYS05_02130 | -
rxn30209_c: 1-pyrroline dehydrogenase | H2O + NAD + 4-Aminobutanal ⇌ NADH + 2 H+ + GABA | cytosol | 1.2.1.-, 1.2.1.19, 1.2.1.3 | blab:EYS05_02130 | -
rxn01374_c: Creatinine amidohydrolase | Creatinine + H2O ⇌ Creatine | cytosol | 3.5.2.10 | crs:FQB35_12790 or mfun:GXM21_07170 | -
rxn30397_c: HPROa | trans-4-Hydroxy-L-proline + NAD ⇌ 3-Hydroxy-L-1-pyrroline-5-carboxylate + NADH + 2 H+ | cytosol | 1.5.1.2 | csci:HDCHBGLK_00964 or fpla:A4U99_07255 or csci:HDCHBGLK_00214 | -
rxn30398_c: L-hydroxyproline dehydrogenase (NADP) | NADP + trans-4-Hydroxy-L-proline ⇌ NADPH + 2 H+ + 3-Hydroxy-L-1-pyrroline-5-carboxylate | cytosol | 1.5.1.2 | csci:HDCHBGLK_00964 or fpla:A4U99_07255 or csci:HDCHBGLK_00214 | -
rxn02090_c: Creatinine iminohydrolase | H2O + H+ + Creatinine ⇌ N-Methylhydantoin + NH3 | cytosol | 3.5.4.1, 3.5.4.21 | loki:Lokiarch_40350 | -
rxn02281_c: N-Methylimidazolidine-2,4-dione amidohydrolase (ATP-hydrolysing) | 2 H2O + ATP + N-Methylhydantoin → N-Carbamoylsarcosine + ADP + Phosphate + 2 H+ | cytosol | 3.5.2.14 | dca:Desca_0549 or dru:Desru_2127 | -
rxn33696_c: N4-Acetylaminobutanal:NAD+ oxidoreductase | N4-Acetylaminobutanal + H2O + NAD ⇌ 4-Acetamidobutanoate + NADH + 2 H+ | cytosol | 1.2.1.3 | blab:EYS05_02130 | -
rxn35371_c: ARGDC | L-Arginine + H+ ⇌ Agmatine + CO2 | cytosol | 4.1.1.19 | csci:HDCHBGLK_01010 | -